Glutamate metabolism in an organism or community that the file does not name
Subsystem of GCF_964245125.1 (pascalaldo/bigg_models_data), a genome-scale metabolic model of an organism or community that the file does not name. It holds 6 reactions and 12 genes.
The model file names no subsystems; reactions are grouped by the subsystem or pathway that their identifiers have in BiGG, VMH, KEGG or MetaCyc, so a group may be only a fragment of its pathway.

reaction | equation | compartment | EC | gene rule | PMID
UDPACGLP: UDP N acetylglucosamine diphosphorylase | N-Acetyl-D-glucosamine 1-phosphate + H+ + UTP ⇌ Diphosphate + UDP-N-acetyl-D-galactosamine | cytosol | 2.7.7.23 | CLOINNGCF_964245125_09660 | -
GLNS: Glutamine synthetase | ATP + L-Glutamate + Ammonium → ADP + L-Glutamine + H+ + Phosphate | cytosol | 6.3.1.2 | CLOINNGCF_964245125_02660 or CLOINNGCF_964245125_09280 | -
GLUN: Glutaminase | L-Glutamine + H2O → L-Glutamate + Ammonium | cytosol | 1.4.1.13, 1.4.7.1, 3.5.1.2, 3.5.1.38, 4.3.3.6, 6.3.4.2, 6.3.5.2, 6.3.5.4, 6.3.5.5 | CLOINNGCF_964245125_09095 or CLOINNGCF_964245125_13835 | -
GLUDy: Glutamate dehydrogenase (NADP) | L-Glutamate + H2O + NADP+ ⇌ 2-Oxoglutarate + H+ + NADPH + Ammonium | cytosol | 1.4.1.13, 1.4.1.3, 1.4.1.4 | CLOINNGCF_964245125_02640 or CLOINNGCF_964245125_04080 | -
GLUSx: Glutamate synthase  NADH2 | 2-Oxoglutarate + L-Glutamine + H+ + NADH → 2 L-Glutamate + NAD+ | cytosol | 1.4.1.14 | CLOINNGCF_964245125_09095 or (CLOINNGCF_964245125_02645 and CLOINNGCF_964245125_02650 and CLOINNGCF_964245125_02655 and CLOINNGCF_964245125_19685) | -
GLUSy: Glutamate synthase (NADPH) | 2-Oxoglutarate + L-Glutamine + H+ + NADPH → 2 L-Glutamate + NADP+ | cytosol | 1.4.1.13 | CLOINNGCF_964245125_02650 or CLOINNGCF_964245125_09095 or (CLOINNGCF_964245125_02650 and CLOINNGCF_964245125_08370) | -